Cardiolipin Biosynthesis CL(18:0/22:5(7Z,10Z,13Z,16Z,19Z)/16:0/20:2(11Z,14Z)) (SMP0213488)

Organism: Homo sapiens
Category: Metabolite Pathway / Metabolic

Description
Cardiolipin (CL) is an important component of the inner mitochondrial membrane where it constitutes about 20% of the total lipid composition. It is essential for the optimal function of numerous enzymes that are involved in mitochondrial energy metabolism (Wikipedia). Cardiolipin biosynthesis occurs mainly in the mitochondria, but there also exists an alternative synthesis route for CDP-diacylglycerol that takes place in the endoplasmic reticulum. This second route may supplement this pathway. All membrane-localized enzymes are coloured dark green in the image. First, dihydroxyacetone phosphate (or glycerone phosphate) from glycolysis is used by the cytosolic enzyme glycerol-3-phosphate dehydrogenase [NAD(+)] to synthesize sn-glycerol 3-phosphate. Second, the mitochondrial outer membrane enzyme glycerol-3-phosphate acyltransferase esterifies an acyl-group to the sn-1 position of sn-glycerol 3-phosphate to form 1-acyl-sn-glycerol 3-phosphate (lysophosphatidic acid or LPA). Third, the enzyme 1-acyl-sn-glycerol-3-phosphate acyltransferase converts LPA into phosphatidic acid (PA or 1,2-diacyl-sn-glycerol 3-phosphate) by esterifying an acyl-group to the sn-2 position of the glycerol backbone. PA is then transferred to the inner mitochondrial membrane to continue cardiolipin synthesis. Fourth, magnesium-dependent phosphatidate cytidylyltransferase catalyzes the conversion of PA into CDP-diacylglycerol. Fifth, CDP-diacylglycerol--glycerol-3-phosphate 3-phosphatidyltransferase synthesizes phosphatidylglycerophosphate (PGP). Sixth, phosphatidylglycerophosphatase and protein-tyrosine phosphatase dephosphorylates PGP to form phosphatidylglycerol (PG). Last, cardiolipin synthase catalyzes the synthesis of cardiolipin by transferring a phosphatidyl group from a second CDP-diacylglycerol to PG. It requires a divalent metal cation cofactor.

Reactions among these elements
1. Dihydroxyacetone phosphate + NADH => Glycerol 3-phosphate + NAD; catalyst: Glycerol-3-phosphate dehydrogenase [NAD(+)], cytoplasmic (GPD1)
2. LysoPA(18:0/0:0) + Clupanodonoyl-CoA => PA(18:0/22:5(7Z,10Z,13Z,16Z,19Z)) + Coenzyme A; catalyst: 1-Acyl-sn-glycerol-3-phosphate acyltransferase epsilon (AGPAT5)
3. Cytidine triphosphate + PA(18:0/22:5(7Z,10Z,13Z,16Z,19Z)) => Pyrophosphate + CDP-DG(18:0/22:5(7Z,10Z,13Z,16Z,19Z)); catalyst: Phosphatidate cytidylyltransferase 2 (CDS2)
4. CDP-DG(18:0/22:5(7Z,10Z,13Z,16Z,19Z)) + Glycerol 3-phosphate => PGP(18:0/22:5(7Z,10Z,13Z,16Z,19Z)) + Cytidine monophosphate; catalyst: CDP-diacylglycerol--glycerol-3-phosphate 3-phosphatidyltransferase, mitochondrial (PGS1)

Proteins
Glycerol-3-phosphate dehydrogenase [NAD(+)], cytoplasmic (GPD1, P21695); 1-Acyl-sn-glycerol-3-phosphate acyltransferase epsilon (AGPAT5, Q9NUQ2); Phosphatidate cytidylyltransferase 2 (CDS2, O95674); CDP-diacylglycerol--glycerol-3-phosphate 3-phosphatidyltransferase, mitochondrial (PGS1, Q32NB8); Phosphatidylglycerophosphatase and protein-tyrosine phosphatase 1 (PTPMT1, Q8WUK0); Cardiolipin synthase (CRLS1, Q9UJA2); Glycerol-3-phosphate acyltransferase

Genes in the diagram
GPAM

Metabolites
CDP-DG(18:0/22:5(7Z,10Z,13Z,16Z,19Z)); Clupanodonoyl-CoA; Coenzyme A; Cytidine monophosphate; Cytidine triphosphate; Dihydroxyacetone phosphate; Glycerol 3-phosphate; Heptadecanoyl-CoA; Hydrogen Ion; LysoPA(18:0/0:0); NAD; NADH; PA(18:0/22:5(7Z,10Z,13Z,16Z,19Z)); PG(16:0/16:0); PGP(18:0/22:5(7Z,10Z,13Z,16Z,19Z)); Phosphate; Pyrophosphate; Water

References
PMID 16678169, PMID 21173190, PMID 22409430, PMID 18238778, PMID 16460752, PMID 24549054, PMID 7772607, PMID 14702039, PMID 17974005